AGORA2 Campylobacter jejuni subsp jejuni NW: Reactions with no subsystem
Organism: Campylobacter jejuni subsp jejuni NW
19 reactions and 8 genes.

reaction | equation | compartment | EC | gene rule | PMID
ATPS4pp: ATP synthase (four protons for one ATP), periplasmatic | ADP [cytosol] + 4 H+ [periplasm] + phosphate [cytosol] → ATP [cytosol] + H2O [cytosol] + 3 H+ [cytosol] | several | - | - | -
CYTBDpp: cytochrome oxidase bd (ubiquinol-8: 2 protons), periplasmatic | 2 H+ [cytosol] + 0.5 O2 [cytosol] + Ubiquinol-8 [cytosol] → H2O [cytosol] + 2 H+ [periplasm] + Ubiquinone-8 [cytosol] | several | - | - | -
FLVRx: flavin reductase (NAD) | H+ + NADH + Riboflavin → NAD+ + Reduced riboflavin | cytosol | 1.5.1.36, 1.5.1.41 | KW1_RS05095 | -
HYD1pp: hydrogenase (ubiquinone-8: 2 protons), periplasmatic | Hydrogen [cytosol] + 2 H+ [cytosol] + Ubiquinone-8 [cytosol] → 2 H+ [periplasm] + Ubiquinol-8 [cytosol] | several | - | - | -
HYD3: Hydrogenase (Demethylmenaquinone-8: 2 protons) | 2-Demethylmenaquinone 8 + Hydrogen → 2-Demethylmenaquinol 8 | cytosol | 1.12.99.6 | unknown gene and KW1_RS06830 | -
NADH5: NADH dehydrogenase (ubiquinone-8 ) | H+ + NADH + Ubiquinone-8 → NAD+ + Ubiquinol-8 | cytosol | 1.6.5.3 | WP_002851266.1 | -
NADH6pp: NADH dehydrogenase (ubiquinone-8 & 3.5 protons), periplasmatic | 4.5 H+ [cytosol] + NADH [cytosol] + Ubiquinone-8 [cytosol] → 3.5 H+ [periplasm] + NAD+ [cytosol] + Ubiquinol-8 [cytosol] | several | - | - | -
NADH9: NADH dehydrogenase (demethylmenaquinone-8 & 0 protons) | 2-Demethylmenaquinone 8 + H+ + NADH → 2-Demethylmenaquinol 8 + NAD+ | cytosol | 1.6.5.3 | WP_002851266.1 | -
NO3rPuqpp: Respiratory nitrate reductase, periplasmic (Ubiquinol), periplasmatic | Nitrate [periplasm] + Ubiquinol-8 [cytosol] → H2O [periplasm] + Nitrite [periplasm] + Ubiquinone-8 [cytosol] | several | - | - | -
NO2rPmqpp: Ammonia-forming cytochrome c nitrite reductase, periplasmic (Menaquinol), periplasmatic | 2 H+ [periplasm] + 3 Menaquinol 8 [cytosol] + Nitrite [periplasm] → 2 H2O [periplasm] + 3 Menaquinone 8 [cytosol] + Ammonium [periplasm] | several | - | - | -
HYD2pp: Hydrogenase (menaquinone8: 2 protons), periplasmatic | Hydrogen [cytosol] + 2 H+ [cytosol] + Menaquinone 8 [cytosol] → 2 H+ [periplasm] + Menaquinol 8 [cytosol] | several | - | - | -
CYOmqpp: Cytochrome oxidase, proton pump (Menaquinol), periplasmatic | 4 H+ [cytosol] + Menaquinol 8 [cytosol] + 0.5 O2 [cytosol] → H2O [cytosol] + 4 H+ [periplasm] + Menaquinone 8 [cytosol] | several | - | - | -
NADH10: NADH dehydrogenase (menaquinone-8 & 0 protons) | H+ + Menaquinone 8 + NADH → Menaquinol 8 + NAD+ | cytosol | 1.6.5.3 | WP_002851266.1 | -
CYTBD2pp: cytochrome oxidase bd (menaquinol-8: 2 protons), periplasmatic | 2 H+ [cytosol] + Menaquinol 8 [cytosol] + 0.5 O2 [cytosol] → H2O [cytosol] + 2 H+ [periplasm] + Menaquinone 8 [cytosol] | several | - | - | -
bio1 | 0.0030965 10-Formyltetrahydrofolate + 0.0030965 2-Demethylmenaquinone 8 + 0.0030965 5-Methyltetrahydrofolate + 0.0030965 acyl carrier protein + 0.025011 Peptidoglycan polymer (n subunits) + 0.0030965 Adenosylcobalamin + 0.42793 L-alanine + 0.0030965 S-Adenosyl-L-methionine + 0.2467 L-arginine + 0.20083 L-asparagine + 0.20083 L-aspartate + 40.1102 ATP + 0.0030965 calcium(2+) + 0.0030965 Chloride + 0.010648 cardiolipin (tetraoctadecanoyl, n-C18:0) + 0.010648 cardiolipin (14-methyl-hexadecanoyl, anteiso-C17) + 0.010648 cardiolipin (15-methyl-hexadecanoyl, iso-C17) + 0.0030965 CoA + 0.0030965 Co2+ + 0.025011 core oligosaccharide lipid A + 0.084104 CTP + 0.0030965 Cu2+ + 0.076147 L-cysteine + 0.022337 dATP + 0.0097105 dCTP + 0.0097105 dGTP + DNA replication + 0.02504 dTDP-L-rhamnose + 0.022337 dTTP + 0.0030965 FAD + 0.0030965 Fe2+ + 0.0030965 Fe3+ + 0.21909 L-glutamine + 0.21909 L-glutamate + 0.50987 Glycine + 0.0030965 Reduced glutathione + 0.13541 GTP + 35.5403 H2O + 0.079264 L-histidine + 0.2418 L-isoleucine + 0.0030965 potassium + 0.02504 KDO(2)-lipid IV(A) with laurate + 0.37539 L-leucine + 0.28544 L-lysine + 0.1278 L-methionine + 0.0030965 magnesium + 0.0030965 Mn2+ + 0.0030965 Menaquinone 8 + 0.0030965 NAD+ + 0.0030965 NADP+ + 0.010648 phosphatidylethanolamine (dioctadecanoyl, n-C18:0) + 0.010648 Phosphatidylethanolamine (14-methyl-hexadecanoyl, anteiso-C17) + 0.010648 Phosphatidylethanolamine (15-methyl-hexadecanoyl, iso-C17) + 0.010648 Phosphatidylglycerol (dioctadecanoyl, n-C18:0) + 0.010648 Phosphatidylglycerol (14-methyl-hexadecanoyl, anteiso-C17) + 0.010648 Phosphatidylglycerol (15-methyl-hexadecanoyl, iso-C17) + 0.15452 L-phenylalanine + 0.0030965 Protoheme + 0.18435 L-proline + Protein biosynthesis + 0.0030965 Putrescine + 0.0030965 Pyridoxal 5-phosphate + 0.0030965 Ubiquinone-8 + 0.0030965 Riboflavin + RNA transcription + 0.17946 L-serine + 0.0030965 Siroheme + 0.0030965 sulfate + 0.0030965 Spermidine + 0.0030965 5,6,7,8-Tetrahydrofolate + 0.0030965 Thiamine diphosphate + 0.21107 L-threonine + 0.047202 L-tryptophan + 0.12068 L-tyrosine + 0.025011 Undecaprenyl diphosphate + 0.090832 UTP + 0.35223 L-valine + 0.0030965 Zinc → 0.025011 Peptidoglycan polymer (n-1 subunits) + 40 ADP + 0.0030965 apoprotein + Produced biomass + 0.0030965 Cobinamide + 0.0030965 5,6-Dimethylbenzimidazole + 40 H+ + 39.9969 phosphate + 0.48461 Diphosphate | cytosol | - | - | -
NO3rPmqpp: Respiratory nitrate reductase, periplasmic (Menaquinol), periplasmatic | Menaquinol 8 [cytosol] + Nitrate [periplasm] → H2O [periplasm] + Menaquinone 8 [cytosol] + Nitrite [periplasm] | several | - | - | -
NO2rPuqpp: Ammonia-forming cytochrome c nitrite reductase, periplasmic (Ubiquinol), periplasmatic | 2 H+ [periplasm] + Nitrite [periplasm] + 3 Ubiquinol-8 [cytosol] → 2 H2O [periplasm] + Ammonium [periplasm] + 3 Ubiquinone-8 [cytosol] | several | - | - | -
CYO1b: cytochrome-c oxidase (2 protons) | 2 Ferrocytochrome C + 2 H+ + 0.5 O2 → 2 Ferricytochrome c + H2O | cytosol | 1.9.3.1 | KW1_RS07195 or KW1_RS07200 or KW1_RS07205 or KW1_RS07210 | -
NTRIR5: Cytochrome c nitrite reductase | 6 Ferricytochrome c + 2 H2O + Ammonium ⇌ 6 Ferrocytochrome C + 8 H+ + Nitrite | cytosol | 1.7.2.2 | KW1_RS06655 | -

Genes: KW1_RS07195, KW1_RS07200, KW1_RS07205, KW1_RS07210, KW1_RS05095, KW1_RS06830, WP_002851266.1, KW1_RS06655